Lysine metabolism in Salmonella enterica subsp enterica serovar Agona str 28 O 08
Subsystem of AGORA2 Salmonella enterica subsp enterica serovar Agona str 28 O 08, a genome-scale metabolic model of Salmonella enterica subsp enterica serovar Agona str 28 O 08, version 2.01. It holds 21 reactions and 23 genes.

reaction | equation | compartment | EC | gene rule | PMID
ACCOALYS2: Lysine biosynthesis AAA pathway 2/AcetylCoA to Lysine | N2-Acetyl-L-aminoadipyl-delta-phosphate + Nicotinamide adenine dinucleotide phosphate - reduced => N2-Acetyl-L-aminoadipate semialdehyde + Nicotinamide adenine dinucleotide phosphate + hydrogenphosphate | cytosol | - | WP_000799940.1 or WP_001289141.1 or SA28_RS09615 | -
CELYSOR: N2-(D-1-carboxylethyl)-L-lysine:NADP+ oxidoreductase (L-lysine-forming) | Water + Lysopine + Nicotinamide adenine dinucleotide phosphate <=> proton + L-lysine + Nicotinamide adenine dinucleotide phosphate - reduced + Pyruvate | cytosol | - | SA28_RS23825 or WP_000412193.1 | -
LYSAM: Lysine 2,3-aminomutase (EC 5.4.3.2) | L-lysine <=> (3S)-3,6-Diaminohexanoate | cytosol | 5.4.3.2 | SA28_RS15165 | -
LYSDC: lysine decarboxylase | proton + L-lysine => 1,5-Diaminopentane + Carbon dioxide | cytosol | 4.1.1.18 | (WP_001278580.1 or WP_000978690.1) or SA28_RS27215 or SA28_RS26695 | -
DAPAT: Cadaverine aminotranferase | 1,5-Diaminopentane + 2-Oxoglutarate => L-glutamate + Water + proton + Piperideine | cytosol | - | - | -
APTNAT: 5-aminopentanoate:2-oxoglutarate aminotransferase | 5-Aminopentanoate + 2-Oxoglutarate <=> L-glutamate + 5-Oxopentanoate | cytosol | 2.6.1.48 | - | -
SDPTA: succinyldiaminopimelate transaminase | 2-Oxoglutarate + N-Succinyl-LL-2,6-diaminoheptanedioate <=> L-glutamate + N-Succinyl-2-L-amino-6-oxoheptanedioate | cytosol | 2.6.1.17 | 1265615.3.2344_8.peg | -
OXPTNDH: glutarate-semialdehyde:NAD+ oxidoreductase | Water + Nicotinamide adenine dinucleotide + 5-Oxopentanoate <=> Glutarate + 2 proton + Nicotinamide adenine dinucleotide - reduced | cytosol | 1.2.1.20 | - | -
GLCOAS: glutaryl-CoA synthetase | ATP + Coenzyme A + Glutarate => ADP + glutaryl-CoA(5-) + hydrogenphosphate | cytosol | 6.2.1.6 | - | -
PPRDNDH: Piperideine dehydrogenase | 2 Water + Nicotinamide adenine dinucleotide + Piperideine => 5-Aminopentanoate + proton + Nicotinamide adenine dinucleotide - reduced | cytosol | 1.5.1 | - | -
LYSR: Lysine racemase | L-lysine <=> D-lysine | cytosol | - | SA28_RS23215 or SA28_RS17895 | -
DAHAM: D-2,6-Diaminohexanoic acid 5,6-aminomutase | D-lysine <=> 2,5-Diaminohexanoate | cytosol | - | WP_000045270.1 | -
4HTHDS: 4-hydroxy-tetrahydrodipicolinate synthase | L-Aspartate 4-semialdehyde + Pyruvate <=> 4-hydroxy-tetrahydrodipicolinate + Water + proton | cytosol | - | 1265615.3.968.peg | -
4HTHDR: 4-hydroxy-tetrahydrodipicolinate reductase | 4-hydroxy-tetrahydrodipicolinate + proton + Nicotinamide adenine dinucleotide - reduced <=> Water + Nicotinamide adenine dinucleotide + 2,3,4,5-Tetrahydrodipicolinate | cytosol | - | 1265615.3.202.peg | -
THDPS: tetrahydrodipicolinate succinylase | Water + Succinyl-CoA + 2,3,4,5-Tetrahydrodipicolinate => Coenzyme A + N-Succinyl-2-L-amino-6-oxoheptanedioate | cytosol | 2.3.1.117 | 1265615.3.4415.peg | -
DAPDA: N-acetyl-L,L-diaminopimelate deacetylase | Water + N6-Acetyl-LL-2,6-diaminoheptanedioate <=> LL-2,6-Diaminoheptanedioate + Acetate | cytosol | 3.5.1.47 | 1265615.3.3594_17.peg | -
DAPE: diaminopimelate epimerase | LL-2,6-Diaminoheptanedioate <=> meso-2,6-Diaminoheptanedioate | cytosol | 5.1.1.7 | WP_001160671.1 or SA28_RS23050 | -
DAPDC: diaminopimelate decarboxylase | meso-2,6-Diaminoheptanedioate + proton => Carbon dioxide + L-lysine | cytosol | 4.1.1.20 | 1265615.3.4238_21.peg | -
HMR_6975: HMR 6975 | S-Adenosyl-L-methionine + Peptidyl-L-lysine => Protein N6-Methyl-L-Lysine + S-Adenosyl-L-homocysteine | cytosol | 2.1.1.43 | SA28_RS12250 | -
HMR_6976: S-Adenosyl-L-Methionine:Cytochrome-C-L-Lysine N6-Methyltransferase | Protein N6-Methyl-L-Lysine + S-Adenosyl-L-methionine => Protein N6,N6-dimethyl-L-lysine + S-Adenosyl-L-homocysteine | cytosol | 2.1.1.43 | SA28_RS12250 | -
SDPDS: succinyl-diaminopimelate desuccinylase | Water + N-Succinyl-LL-2,6-diaminoheptanedioate => LL-2,6-Diaminoheptanedioate + Succinate | cytosol | 3.5.1.18 | 1265615.3.3958.peg | -

Genes: 1265615.3.202.peg, 1265615.3.968.peg, WP_000799940.1, WP_001289141.1, SA28_RS09615, SA28_RS23825, WP_000412193.1, WP_000045270.1, 1265615.3.3594_17.peg, 1265615.3.4238_21.peg, WP_001160671.1, SA28_RS23050, SA28_RS12250, SA28_RS15165, WP_001278580.1, WP_000978690.1, SA28_RS27215, SA28_RS26695, SA28_RS23215, SA28_RS17895, 1265615.3.3958.peg, 1265615.3.2344_8.peg, 1265615.3.4415.peg